45067.5 (emmamglass/PATHGENN): Carbon fixation in photosynthetic organisms
Organism: Legionella lansingensis
3 reactions and 2 genes.
The model file names no subsystems; reactions are grouped by the subsystem or pathway that their identifiers have in BiGG, VMH, KEGG or MetaCyc, so a group may be only a fragment of its pathway.

reaction | equation | compartment | EC | gene rule | PMID
Transketolase, Putative | D-fructose-6-phosphate + Glyceraldehyde3-phosphate <-> D-Xylulose5-phosphate + D-Erythrose4-phosphate | cytosol | 2.2.1.1 | llg:44548918_00152 | -
Sedoheptulose 1,7-Bisphosphate D-Glyceraldehyde-3-Phosphate-Lyase | D-Erythrose4-phosphate + Glycerone-phosphate <-> Sedoheptulose 1,7-bisphosphate | cytosol | 4.1.2.-, 4.1.2.13 | llg:44548918_00450 | -
Sedoheptulose 1,7-bisphosphate 1-phosphohydrolase | H2O + Sedoheptulose 1,7-bisphosphate -> Phosphate + Sedoheptulose7-phosphate | cytosol | 3.1.3.11, 3.1.3.37 | - | -

Genes: llg:44548918_00450, llg:44548918_00152